One subsystem of starting_model (opencobra/cobratoolbox), a genome-scale metabolic model of Homo sapiens: 7 reactions and 92 genes.

1. ATP synthase (four protons for one ATP), EC 3.6.3.14
   4 H+ [cytosol] + ADP [mitochondrion] + phosphate [mitochondrion] → 3 H+ [mitochondrion] + H2O [mitochondrion] + ATP(4-) [mitochondrion]
   Genes: (ATP5F1A and ATP5F1C and ATP5F1D and ATP5F1B and ATP5F1E or ATP5F1D and ATP5F1B and ATP5F1A and ATP5F1C and ATP5F1E or ATP5F1D and ATP5F1A and ATP5F1B and ATP5F1C and ATP5F1E or ATP5F1D and ATP5F1C and ATP5F1B and ATP5F1A and ATP5F1E or ATP5F1D and ATP5F1C and ATP5F1A and ATP5F1E and ATP5F1B or ATP5F1D and ATP5F1E and ATP5F1B and ATP5F1A and ATP5F1C or ATP5F1D and ATP5F1C and ATP5F1A and ATP5F1B and ATP5F1E or ATP5F1D and ATP5F1C and ATP5F1E and ATP5F1B and ATP5F1A or ATP5F1D and ATP5F1B and ATP5F1A and ATP5F1C and ATP5F1E or ATP5F1A and ATP5F1D and ATP5F1E and ATP5F1B and ATP5F1C or ATP5F1D and ATP5F1A and ATP5F1B and ATP5F1C and ATP5F1E or ATP5F1D and ATP5F1A and ATP5F1E and ATP5F1B and ATP5F1C or ATP5F1C and ATP5F1D and ATP5F1A and ATP5F1B and ATP5F1E or ATP5F1D and ATP5F1A and ATP5F1C and ATP5F1B and ATP5F1E or ATP5F1A and ATP5F1C and ATP5F1D and ATP5F1E and ATP5F1B or ATP5F1C and ATP5F1D and ATP5F1E and ATP5F1B and ATP5F1A or ATP5F1D and ATP5F1A and ATP5F1E and ATP5F1B and ATP5F1C or ATP5F1A and ATP5F1D and ATP5F1B and ATP5F1C and ATP5F1E or ATP5F1D and ATP5F1A and ATP5F1E and ATP5F1B and ATP5F1C or ATP5F1C and ATP5F1D and ATP5F1A and ATP5F1E and ATP5F1B or ATP5F1D and ATP5F1E and ATP5F1B and ATP5F1A and ATP5F1C or ATP5F1C and ATP5F1D and ATP5F1B and ATP5F1A and ATP5F1E or ATP5F1D and ATP5F1A and ATP5F1C and ATP5F1E and ATP5F1B or ATP5F1D and ATP5F1A and ATP5F1B and ATP5F1C and ATP5F1E) and (ATP5MG and NSF and ATP5PD and ATP5MF and ATP5PB and ATP5PF and ATP5MC3 and ATP5ME or NSF and ATP5PF and ATP5ME and ATP5MC1 and ATP5PB and ATP5MG and ATP5PD and ATP5MF or ATP5MG and NSF and ATP5MC1 and ATP5PD and ATP5PB and ATP5PF and ATP5MF and ATP5ME or ATP5MG and ATP5MC3 and NSF and ATP5PD and ATP5MF and ATP5PF and ATP5ME and ATP5PB or NSF and ATP5MF and ATP5PB and ATP5PD and ATP5ME and ATP5MC1 and ATP5MG and ATP5PF or ATP5MG and NSF and ATP5MC1 and ATP5PF and ATP5MF and ATP5PD and ATP5ME and ATP5PB or ATP5MG and ATP5MC2 and NSF and ATP5PD and ATP5MF and ATP5PB and ATP5PF and ATP5ME or ATP5MC3 and NSF and ATP5PF and ATP5PB and ATP5PD and ATP5ME and ATP5MG and ATP5MF or NSF and ATP5PB and ATP5PD and ATP5ME and ATP5MG and ATP5PF and ATP5MC3 and ATP5MF or ATP5MG and NSF and ATP5PD and ATP5PB and ATP5PF and ATP5MF and ATP5MC3 and ATP5ME or NSF and ATP5PD and ATP5PB and ATP5PF and ATP5ME and ATP5MG and ATP5MF and ATP5MC3 or ATP5MG and NSF and ATP5PD and ATP5PB and ATP5MF and ATP5PF and ATP5ME and ATP5MC1 or NSF and ATP5MF and ATP5PD and ATP5PB and ATP5ME and ATP5MG and ATP5MC2 and ATP5PF or NSF and ATP5PD and ATP5ME and ATP5PB and ATP5MG and ATP5PF and ATP5MC3 and ATP5MF or ATP5MC3 and NSF and ATP5PD and ATP5PF and ATP5ME and ATP5PB and ATP5MG and ATP5MF or ATP5MG and ATP5PD and NSF and ATP5MF and ATP5MC2 and ATP5ME and ATP5PF and ATP5PB or NSF and ATP5PD and ATP5PB and ATP5ME and ATP5MG and ATP5MC2 and ATP5MF and ATP5PF or ATP5MC3 and NSF and ATP5MF and ATP5PD and ATP5PF and ATP5ME and ATP5PB and ATP5MG or ATP5MG and ATP5MC3 and NSF and ATP5PD and ATP5PF and ATP5MF and ATP5ME and ATP5PB or ATP5MG and ATP5MC2 and NSF and ATP5PD and ATP5MF and ATP5PB and ATP5PF and ATP5ME or ATP5MG and ATP5MC3 and NSF and ATP5PD and ATP5PF and ATP5MF and ATP5ME and ATP5PB or ATP5MG and NSF and ATP5MC1 and ATP5MF and ATP5PB and ATP5PD and ATP5PF and ATP5ME or ATP5MG and NSF and ATP5MC1 and ATP5PD and ATP5PB and ATP5PF and ATP5MF and ATP5ME or NSF and ATP5PD and ATP5PB and ATP5ME and ATP5MG and ATP5MC3 and ATP5MF and ATP5PF or NSF and ATP5PD and ATP5PF and ATP5ME and ATP5PB and ATP5MG and ATP5MC2 and ATP5MF or NSF and ATP5PB and ATP5MF and ATP5PD and ATP5ME and ATP5MG and ATP5PF and ATP5MC3 or ATP5MG and NSF and ATP5MC1 and ATP5PF and ATP5PD and ATP5PB and ATP5MF and ATP5ME or NSF and ATP5MF and ATP5PD and ATP5PB and ATP5ME and ATP5MG and ATP5MC3 and ATP5PF or ATP5MG and ATP5MC3 and NSF and ATP5PD and ATP5PB and ATP5MF and ATP5PF and ATP5ME or NSF and ATP5MF and ATP5PD and ATP5PB and ATP5PF and ATP5ME and ATP5MC3 and ATP5MG or ATP5MG and ATP5MC2 and NSF and ATP5PD and ATP5PB and ATP5PF and ATP5MF and ATP5ME or NSF and ATP5PD and ATP5PB and ATP5PF and ATP5ME and ATP5MC1 and ATP5MG and ATP5MF or NSF and ATP5PB and ATP5PD and ATP5ME and ATP5MC1 and ATP5MG and ATP5PF and ATP5MF or ATP5MG and ATP5MC2 and NSF and ATP5PD and ATP5PF and ATP5MF and ATP5ME and ATP5PB or ATP5MG and NSF and ATP5PD and ATP5MF and ATP5PB and ATP5PF and ATP5ME and ATP5MC3 or NSF and ATP5MF and ATP5PD and ATP5ME and ATP5PB and ATP5MG and ATP5MC3 and ATP5PF or NSF and ATP5PD and ATP5ME and ATP5PB and ATP5MG and ATP5MC2 and ATP5MF and ATP5PF or ATP5MG and ATP5MC3 and NSF and ATP5PD and ATP5MF and ATP5PB and ATP5PF and ATP5ME or ATP5MG and NSF and ATP5PD and ATP5MC1 and ATP5PF and ATP5MF and ATP5ME and ATP5PB or ATP5MG and ATP5MC3 and NSF and ATP5PD and ATP5MF and ATP5PB and ATP5PF and ATP5ME or ATP5MG and ATP5MC2 and NSF and ATP5PD and ATP5PB and ATP5PF and ATP5MF and ATP5ME or ATP5MG and NSF and ATP5PD and ATP5MF and ATP5PB and ATP5PF and ATP5MC3 and ATP5ME or NSF and ATP5PD and ATP5PB and ATP5ME and ATP5MC1 and ATP5MG and ATP5PF and ATP5MF or NSF and ATP5PF and ATP5MF and ATP5PD and ATP5PB and ATP5ME and ATP5MG and ATP5MC3 or NSF and ATP5MF and ATP5PD and ATP5ME and ATP5MC1 and ATP5PB and ATP5MG)

2. NADH2-u10m
   5 H+ [mitochondrion] + NADH [mitochondrion] + ubiquinone-10 [mitochondrion] → 4 H+ [cytosol] + NAD+ [mitochondrion] + Ubiquinol-10 [mitochondrion]
   Genes: (NDUFB9) and (NDUFS2) and (NDUFS1) and (NDUFA12) and (NDUFA6) and (NDUFB3) and (NDUFB4) and (NDUFS6) and (NDUFA3) and (NDUFC2) and (NDUFA1) and (NDUFS7) and (NDUFS8) and (NDUFC1) and (NDUFV3) and (NDUFA10) and (NDUFS5) and (NDUFB10) and (MT-ND3) and (NDUFS3) and (TUSC3) and (MT-ND6) and (MT-ND4L) and (NDUFB6) and (NDUFB1) and (NDUFA7) and (NDUFV1) and (NDUFA5) and (MT-ND4) and (COXFA4) and (NDUFA13) and (NDUFB8) and (NDUFA9) and (NDUFB5) and (NDUFA11) and (NDUFS4) and (NDUFB7) and (MT-ND2) and (NDUFA2) and (NDUFA8) and (NDUFB2) and (NDUFAB1) and (MT-ND1) and (MT-ND5) and (NDUFV2) or (NDUFB9) and (NDUFS2) and (NDUFS1) and (NDUFA6) and (NDUFA12) and (NDUFB3) and (NDUFB4) and (NDUFS6) and (NDUFC2) and (NDUFA3) and (NDUFA1) and (NDUFS7) and (NDUFS8) and (NDUFB6) and (NDUFC1) and (NDUFA10) and (NDUFS5) and (NDUFB10) and (MT-ND3) and (TUSC3) and (NDUFS3) and (MT-ND6) and (MT-ND4L) and (NDUFB1) and (NDUFA7) and (NDUFV1) and (NDUFA5) and (MT-ND4) and (COXFA4) and (NDUFA13) and (NDUFB8) and (NDUFA9) and (NDUFA11) and (NDUFB5) and (NDUFS4) and (NDUFB7) and (MT-ND2) and (NDUFA2) and (NDUFA8) and (NDUFB2) and (MT-ND1) and (NDUFV3) and (NDUFAB1) and (NDUFV2) and (MT-ND5) or (NDUFB9) and (NDUFS2) and (NDUFS1) and (NDUFA6) and (NDUFA12) and (NDUFB3) and (NDUFB4) and (NDUFS6) and (NDUFC2) and (NDUFA3) and (NDUFA1) and (NDUFS7) and (NDUFS8) and (TUSC3) and (NDUFC1) and (NDUFA10) and (NDUFS5) and (MT-ND3) and (NDUFB10) and (NDUFS3) and (MT-ND6) and (NDUFB6) and (MT-ND4L) and (NDUFB1) and (NDUFA7) and (NDUFV1) and (NDUFA5) and (MT-ND4) and (COXFA4) and (NDUFA13) and (NDUFB8) and (NDUFA9) and (NDUFB5) and (NDUFA11) and (NDUFS4) and (NDUFB7) and (MT-ND2) and (NDUFA2) and (NDUFA8) and (NDUFB2) and (MT-ND1) and (NDUFV3) and (NDUFAB1) and (MT-ND5) and (NDUFV2) or (NDUFB9) and (NDUFS2) and (NDUFS1) and (NDUFA12) and (NDUFA6) and (NDUFB3) and (NDUFB4) and (NDUFS6) and (NDUFA3) and (NDUFC2) and (NDUFS7) and (NDUFA1) and (NDUFS8) and (NDUFB6) and (NDUFC1) and (NDUFV3) and (NDUFA10) and (NDUFS5) and (MT-ND3) and (NDUFB10) and (NDUFS3) and (TUSC3) and (MT-ND6) and (MT-ND4L) and (NDUFB1) and (NDUFA7) and (NDUFV1) and (NDUFA5) and (MT-ND4) and (COXFA4) and (NDUFA13) and (NDUFB8) and (NDUFA9) and (NDUFA11) and (NDUFB5) and (NDUFS4) and (NDUFB7) and (MT-ND2) and (NDUFA2) and (NDUFA8) and (NDUFB2) and (MT-ND1) and (NDUFAB1) and (NDUFV2) and (MT-ND5) or (NDUFB9) and (NDUFS2) and (NDUFS1) and (NDUFA12) and (NDUFA6) and (NDUFB3) and (NDUFB4) and (NDUFS6) and (NDUFA3) and (NDUFC2) and (NDUFA1) and (NDUFS7) and (NDUFS8) and (TUSC3) and (NDUFC1) and (NDUFV3) and (NDUFA10) and (NDUFS5) and (NDUFB10) and (MT-ND3) and (NDUFS3) and (MT-ND6) and (NDUFB6) and (MT-ND4L) and (NDUFB1) and (NDUFA7) and (NDUFA5) and (NDUFV1) and (MT-ND4) and (COXFA4) and (NDUFA13) and (NDUFB8) and (NDUFA9) and (NDUFA11) and (NDUFB5) and (NDUFS4) and (MT-ND2) and (NDUFB7) and (NDUFA2) and (NDUFA8) and (NDUFB2) and (NDUFAB1) and (MT-ND1) and (MT-ND5) and (NDUFV2) or (NDUFB9) and (NDUFS2) and (NDUFS1) and (NDUFA12) and (NDUFA6) and (NDUFB3) and (NDUFB4) and (NDUFS6) and (NDUFC2) and (NDUFA3) and (NDUFS7) and (NDUFA1) and (NDUFS8) and (TUSC3) and (NDUFB6) and (NDUFC1) and (NDUFA10) and (NDUFS5) and (NDUFB10) and (MT-ND3) and (NDUFS3) and (MT-ND6) and (MT-ND4L) and (NDUFB1) and (NDUFA7) and (NDUFA5) and (NDUFV1) and (MT-ND4) and (COXFA4) and (NDUFA13) and (NDUFB8) and (NDUFA9) and (NDUFB5) and (NDUFA11) and (NDUFS4) and (MT-ND2) and (NDUFB7) and (NDUFA2) and (NDUFA8) and (NDUFB2) and (MT-ND1) and (NDUFAB1) and (NDUFV3) and (MT-ND5) and (NDUFV2) or (NDUFB9) and (NDUFS2) and (NDUFS1) and (NDUFA6) and (NDUFA12) and (NDUFB3) and (NDUFB4) and (NDUFS6) and (NDUFC2) and (NDUFA3) and (NDUFS7) and (NDUFA1) and (NDUFS8) and (NDUFC1) and (NDUFA10) and (NDUFS5) and (MT-ND3) and (NDUFB10) and (NDUFS3) and (TUSC3) and (MT-ND6) and (NDUFB6) and (MT-ND4L) and (NDUFB1) and (NDUFA7) and (NDUFV1) and (NDUFA5) and (MT-ND4) and (COXFA4) and (NDUFA13) and (NDUFB8) and (NDUFA9) and (NDUFB5) and (NDUFA11) and (NDUFS4) and (NDUFB7) and (MT-ND2) and (NDUFA2) and (NDUFA8) and (NDUFB2) and (NDUFAB1) and (MT-ND1) and (NDUFV3) and (MT-ND5) and (NDUFV2) or (NDUFB9) and (NDUFS2) and (NDUFS1) and (NDUFA6) and (NDUFA12) and (NDUFB3) and (NDUFB4) and (NDUFS6) and (NDUFC2) and (NDUFA3) and (NDUFS7) and (NDUFA1) and (NDUFS8) and (TUSC3) and (NDUFB6) and (NDUFC1) and (NDUFV3) and (NDUFA10) and (NDUFS5) and (MT-ND3) and (NDUFB10) and (NDUFS3) and (MT-ND6) and (MT-ND4L) and (NDUFB1) and (NDUFA7) and (NDUFA5) and (NDUFV1) and (MT-ND4) and (COXFA4) and (NDUFA13) and (NDUFB8) and (NDUFA9) and (NDUFB5) and (NDUFA11) and (NDUFS4) and (NDUFB7) and (MT-ND2) and (NDUFA2) and (NDUFA8) and (NDUFB2) and (NDUFAB1) and (MT-ND1) and (MT-ND5) and (NDUFV2)

3. Inorganic diphosphatase, EC 3.6.1.1
   H2O + Diphosphate → H+ + 2 phosphate  (cytosol)
   Genes: PPA1

4. Inorganic diphosphatase, EC 3.6.1.1
   H2O + Diphosphate → H+ + 2 phosphate  (mitochondrion)
   Genes: (PPA2) or (PPA2) or (PPA2) or (PPA2)

5. Cytochromecoxidase,mitochondrialComplexIV, EC 1.9.3.1
   8 H+ [mitochondrion] + O2 [mitochondrion] + 4 Ferrocytochrome C [mitochondrion] → 4 H+ [cytosol] + 2 H2O [mitochondrion] + 4 Ferricytochrome c [mitochondrion]

6. CYOR-u10m
   2 H+ [mitochondrion] + 2 Ferricytochrome c [mitochondrion] + Ubiquinol-10 [mitochondrion] → 4 H+ [cytosol] + ubiquinone-10 [mitochondrion] + 2 Ferrocytochrome C [mitochondrion]
   Genes: (UQCRC1) and (UQCRH) and (MT-CYB) and (UQCR11) and (UQCR10) and (UQCRC2) and (CYC1) and (UQCRFS1) and (UQCRQ) and (UQCRB) or (UQCRC1) and (UQCRH) and (UQCR10) and (UQCR11) and (MT-CYB) and (UQCRC2) and (UQCRFS1) and (CYC1) and (UQCRQ) and (UQCRB)

7. Cytochrome c oxidase, mitochondrial Complex IV
   7.92 H+ [mitochondrion] + O2 [mitochondrion] + 4 Ferrocytochrome C [mitochondrion] → 4 H+ [cytosol] + 1.96 H2O [mitochondrion] + 4 Ferricytochrome c [mitochondrion] + 0.02 Superoxide anion [mitochondrion]
   Genes: (COX8A) and (COX7A2) and (COX5B) and (COX4I1) and (COX8C) and (COX7A2L) and (COX7C) and (MT-CO1) and (COX7B) and (COX6A2) and (COX6C) and (MT-CO2) and (COX5A) and (COX6B2) and (MT-CO3) and (COX7B2) and (COX7A1) and (COX6B1) and (COX4I2) and (COX6A1)

Subsystem: Oxidative Phosphorylation